Transport [c, e] in Saccharomyces cerevisiae S288C (part 1 of 2)
Subsystem of The Consensus Genome-Scale Metabolic Model of Yeast (hongzhonglu/digital_cell_course), a genome-scale metabolic model of Saccharomyces cerevisiae S288C. It holds 203 reactions and 87 genes.

- (R)-mevalonate [extracellular] ⇌ (R)-mevalonate [cytoplasm]. (R)-mevalonate transport, encoded by AQR1 [YNL065W] or JEN1 [YKL217W]. PMID 15215118. MetaNetX MNXR105406.
- (R,R)-2,3-butanediol [cytoplasm] ⇌ (R,R)-2,3-butanediol [extracellular]. (R,R)-butanediol transport, no gene assigned. PMID 10938079. MetaNetX MNXR136615.
- 2-methylbutyl acetate [cytoplasm] → 2-methylbutyl acetate [extracellular]. 2-methylbutyl transport, no gene assigned. PMID 10653746. MetaNetX MNXR94808.
- 5-formyltetrahydrofolic acid [extracellular] ⇌ 5-formyltetrahydrofolic acid [cytoplasm]. 5-formyltetrahydrofolic acid transport, no gene assigned. PMID 8573145. MetaNetX MNXR95074.
- acetate [cytoplasm] ⇌ acetate [extracellular]. acetate transport, encoded by ADY2 [YCR010C]. PMID 14968426. MetaNetX MNXR95431.
- ethyl acetate [cytoplasm] → ethyl acetate [extracellular]. acetic ester transport, no gene assigned. PMID 10653746.
- ammonium [extracellular] ⇌ ammonium [cytoplasm]. ammonia transport, encoded by ATO3 [YDR384C] or MEP1 [YGR121C] or MEP2 [YNL142W] or MEP3 [YPR138C]. PMID 12966084. MetaNetX MNXR101950.
- cytosine [extracellular] + H+ [extracellular] → cytosine [cytoplasm] + H+ [cytoplasm]. cytosine transport, encoded by FCY2 [YER056C] or FCY21 [YER060W] or FCY22 [YER060W-A] or TPN1 [YGL186C]. MetaNetX MNXR96929.
- D-fructose [extracellular] → D-fructose [cytoplasm]. D-fructose transport, encoded by HXT15 [YDL245C] or HXT7 [YDR342C] or HXT6 [YDR343C] or HXT3 [YDR345C] or HXT13 [YEL069C] or HXT10 [YFL011W] or HXT4 [YHR092C] or HXT1 [YHR094C] or HXT5 [YHR096C] or HXT8 [YJL214W] or HXT9 [YJL219W] or HXT16 [YJR158W] or HXT2 [YMR011W] or HXT17 [YNR072W] or HXT11 [YOL156W]. MetaNetX MNXR99664. equation curated (Issue #332)
- (R)-lactate [extracellular] + H+ [extracellular] ⇌ (R)-lactate [cytoplasm] + H+ [cytoplasm]. D-lactate transport, encoded by JEN1 [YKL217W]. MetaNetX MNXR97838.
- D-mannose [extracellular] + H+ [extracellular] → D-mannose [cytoplasm] + H+ [cytoplasm]. D-mannose transport, encoded by HXT15 [YDL245C] or HXT7 [YDR342C] or HXT1 [YHR094C] or HXT6 [YDR343C] or HXT3 [YDR345C] or HXT13 [YEL069C] or HXT10 [YFL011W] or HXT5 [YHR096C] or HXT8 [YJL214W] or HXT9 [YJL219W] or HXT16 [YJR158W] or HXT17 [YNR072W] or HXT11 [YOL156W]. MetaNetX MNXR101403.
- episterol [extracellular] ⇌ episterol [cytoplasm]. episterol transport, encoded by PDR11 [YIL013C] or AUS1 [YOR011W]. PMID 12077145. MetaNetX MNXR97944.
- ergosterol [extracellular] ⇌ ergosterol [cytoplasm]. ergosterol transport, encoded by PDR11 [YIL013C] or AUS1 [YOR011W]. PMID 12077145. MetaNetX MNXR97950.
- fecosterol [extracellular] ⇌ fecosterol [cytoplasm]. fecosterol transport, encoded by PDR11 [YIL013C] or AUS1 [YOR011W]. PMID 12077145. MetaNetX MNXR99529.
- folate [extracellular] ⇌ folate [cytoplasm]. folic acid transport, no gene assigned. PMID 15215118. MetaNetX MNXR105408.
- D-glucose [extracellular] → D-glucose [cytoplasm]. glucose transport, encoded by HXT15 [YDL245C] or MPH2 [YDL247W] or HXT7 [YDR342C] or HXT6 [YDR343C] or HXT3 [YDR345C] or STL1 [YDR536W] or HXT13 [YEL069C] or HXT10 [YFL011W] or HXT4 [YHR092C] or HXT1 [YHR094C] or HXT5 [YHR096C] or HXT8 [YJL214W] or HXT9 [YJL219W] or HXT16 [YJR158W] or MPH3 [YJR160C] or GAL2 [YLR081W] or HXT2 [YMR011W] or HXT17 [YNR072W] or HXT11 [YOL156W] or CIN10 [YDR387C]. PMID 10618490. MetaNetX MNXR100188.
- H+ [extracellular] + L-glycine [extracellular] ⇌ H+ [cytoplasm] + L-glycine [cytoplasm]. glycine transport, encoded by AGP1 [YCL025C] or GAP1 [YKR039W] or TAT2 [YOL020W] or PUT4 [YOR348C] or DIP5 [YPL265W]. PMID 9573211. MetaNetX MNXR100368.
- H+ [extracellular] + myo-inositol [extracellular] → H+ [cytoplasm] + myo-inositol [cytoplasm]. inositol transport, encoded by ITR1 [YDR497C] or ITR2 [YOL103W]. MetaNetX MNXR100841.
- iron(2+) [extracellular] → iron(2+) [cytoplasm]. iron (II) transport, encoded by FET4 [YMR319C] or FET3 [YMR058W]. PMID 9115232. MetaNetX MNXR99505.
- isoamyl acetate [cytoplasm] → isoamyl acetate [extracellular]. isoamyl acetate transport, no gene assigned. PMID 10653746. MetaNetX MNXR100774.
- isobutyl acetate [cytoplasm] → isobutyl acetate [extracellular]. isobutyl acetate transport, no gene assigned. PMID 10653746. MetaNetX MNXR100779.
- H+ [extracellular] + L-alanine [extracellular] ⇌ H+ [cytoplasm] + L-alanine [cytoplasm]. L-alanine transport, encoded by AGP1 [YCL025C] or GAP1 [YKR039W] or PUT4 [YOR348C] or DIP5 [YPL265W]. PMID 7495881, 9489675. MetaNetX MNXR95704.
- H+ [extracellular] + L-arginine [extracellular] ⇌ H+ [cytoplasm] + L-arginine [cytoplasm]. L-arganine transport, encoded by CAN1 [YEL063C] or GAP1 [YKR039W] or ALP1 [YNL270C]. MetaNetX MNXR95953.
- H+ [extracellular] + L-asparagine [extracellular] ⇌ H+ [cytoplasm] + L-asparagine [cytoplasm]. L-asparagine transport, encoded by AGP1 [YCL025C] or GNP1 [YDR508C] or GAP1 [YKR039W] or DIP5 [YPL265W]. PMID 8660458. MetaNetX MNXR96066.
- H+ [extracellular] + L-aspartate [extracellular] ⇌ H+ [cytoplasm] + L-aspartate [cytoplasm]. L-aspartate transport, encoded by AGP3 [YFL055W] or GAP1 [YKR039W] or DIP5 [YPL265W]. MetaNetX MNXR96106.
- (R)-carnitine [extracellular] ⇌ (R)-carnitine [cytoplasm]. L-carnitine transport, encoded by AGP2 [YBR132C]. MetaNetX MNXR96906.
- H+ [extracellular] + L-cysteine [extracellular] ⇌ H+ [cytoplasm] + L-cysteine [cytoplasm]. L-cystine transport, encoded by BAP2 [YBR068C] or TAT1 [YBR069C] or AGP1 [YCL025C] or BAP3 [YDR046C] or GNP1 [YDR508C] or GAP1 [YKR039W] or TAT2 [YOL020W]. PMID 9573211. MetaNetX MNXR97027.
- H+ [extracellular] + L-glutamate [extracellular] ⇌ H+ [cytoplasm] + L-glutamate [cytoplasm]. L-glutamate transport, encoded by AGP1 [YCL025C] or AGP3 [YFL055W] or GAP1 [YKR039W] or DIP5 [YPL265W]. MetaNetX MNXR100300.
- H+ [extracellular] + L-glutamine [extracellular] ⇌ H+ [cytoplasm] + L-glutamine [cytoplasm]. L-glutamine transport, encoded by AGP1 [YCL025C] or GNP1 [YDR508C] or GAP1 [YKR039W] or DIP5 [YPL265W]. MetaNetX MNXR100260.
- H+ [extracellular] + L-histidine [extracellular] ⇌ H+ [cytoplasm] + L-histidine [cytoplasm]. L-histidine transport, encoded by TAT1 [YBR069C] or HIP1 [YGR191W] or GAP1 [YKR039W]. MetaNetX MNXR100645.
- H+ [extracellular] + L-isoleucine [extracellular] ⇌ H+ [cytoplasm] + L-isoleucine [cytoplasm]. L-isoleucine transport, encoded by BAP2 [YBR068C] or TAT1 [YBR069C] or AGP1 [YCL025C] or BAP3 [YDR046C] or GAP1 [YKR039W]. MetaNetX MNXR100822.
- (S)-lactate [extracellular] + H+ [extracellular] → (S)-lactate [cytoplasm] + H+ [cytoplasm]. L-lactate transport, encoded by JEN1 [YKL217W]. PMID 10198029. MetaNetX MNXR101277.
- H+ [extracellular] + L-leucine [extracellular] ⇌ H+ [cytoplasm] + L-leucine [cytoplasm]. L-leucine transport, encoded by BAP2 [YBR068C] or TAT1 [YBR069C] or AGP1 [YCL025C] or BAP3 [YDR046C] or GNP1 [YDR508C] or GAP1 [YKR039W]. MetaNetX MNXR101055.
- H+ [extracellular] + L-lysine [extracellular] ⇌ H+ [cytoplasm] + L-lysine [cytoplasm]. L-lysine transport, encoded by GAP1 [YKR039W] or LYP1 [YNL268W]. MetaNetX MNXR101266.
- H+ [extracellular] + L-methionine [extracellular] ⇌ H+ [cytoplasm] + L-methionine [cytoplasm]. L-methionine transport, encoded by BAP2 [YBR068C] or AGP1 [YCL025C] or BAP3 [YDR046C] or GNP1 [YDR508C] or MUP1 [YGR055W] or MUP3 [YHL036W] or GAP1 [YKR039W]. MetaNetX MNXR101490.
- H+ [extracellular] + L-phenylalanine [extracellular] ⇌ H+ [cytoplasm] + L-phenylalanine [cytoplasm]. L-phenylalanine transport, encoded by BAP2 [YBR068C] or AGP1 [YCL025C] or BAP3 [YDR046C] or GAP1 [YKR039W] or TAT2 [YOL020W]. MetaNetX MNXR102635.
- H+ [extracellular] + L-proline [extracellular] ⇌ H+ [cytoplasm] + L-proline [cytoplasm]. L-proline transport, encoded by GAP1 [YKR039W] or PUT4 [YOR348C]. MetaNetX MNXR103211.
- H+ [extracellular] + L-serine [extracellular] ⇌ H+ [cytoplasm] + L-serine [cytoplasm]. L-serine transport, encoded by AGP1 [YCL025C] or GNP1 [YDR508C] or AGP3 [YFL055W] or GAP1 [YKR039W] or DIP5 [YPL265W] or TMS1 [YDR105C]. MetaNetX MNXR104352.
- H+ [extracellular] + L-threonine [extracellular] ⇌ H+ [cytoplasm] + L-threonine [cytoplasm]. L-threonine transport, encoded by AGP1 [YCL025C] or GNP1 [YDR508C] or GAP1 [YKR039W]. PMID 9489675. MetaNetX MNXR104850.
- H+ [extracellular] + L-tryptophan [extracellular] ⇌ H+ [cytoplasm] + L-tryptophan [cytoplasm]. L-tryptophan transport, encoded by BAP2 [YBR068C] or TAT1 [YBR069C] or BAP3 [YDR046C] or GAP1 [YKR039W] or TAT2 [YOL020W]. PMID 9573211. MetaNetX MNXR104950.
- H+ [extracellular] + L-tyrosine [extracellular] ⇌ H+ [cytoplasm] + L-tyrosine [cytoplasm]. L-tyrosine transport, encoded by BAP2 [YBR068C] or TAT1 [YBR069C] or AGP1 [YCL025C] or BAP3 [YDR046C] or GAP1 [YKR039W] or TAT2 [YOL020W]. MetaNetX MNXR105003.
- H+ [extracellular] + L-valine [extracellular] ⇌ H+ [cytoplasm] + L-valine [cytoplasm]. L-valine transport, encoded by BAP2 [YBR068C] or TAT1 [YBR069C] or AGP1 [YCL025C] or BAP3 [YDR046C] or GAP1 [YKR039W]. MetaNetX MNXR105188.
- lanosterol [extracellular] ⇌ lanosterol [cytoplasm]. lanosterol transport, encoded by PDR11 [YIL013C] or AUS1 [YOR011W]. PMID 12077145. MetaNetX MNXR101014.
- H+ [extracellular] + ornithine [extracellular] ⇌ H+ [cytoplasm] + ornithine [cytoplasm]. orntithine transport, encoded by GAP1 [YKR039W]. MetaNetX MNXR102224.
- phenethyl acetate [cytoplasm] → phenethyl acetate [extracellular]. phenethyl acetate transport, no gene assigned. PMID 10653746. MetaNetX MNXR102622.
- H+ [extracellular] + phosphate [extracellular] ⇌ H+ [cytoplasm] + phosphate [cytoplasm]. phosphate transport, encoded by PHO89 [YBR296C] or PHO87 [YCR037C] or PHO90 [YJL198W] or PHO84 [YML123C] or PHO91 [YNR013C]. MetaNetX MNXR102872.
- H+ [extracellular] + potassium [extracellular] ⇌ H+ [cytoplasm] + potassium [cytoplasm]. potassium transport, encoded by NHX1 [YDR456W] or TRK1 [YJL129C]. PMID 3043197.
- H+ [cytoplasm] + putrescine [extracellular] ⇌ H+ [extracellular] + putrescine [cytoplasm]. putrescine transport, encoded by TPO1 [YLL028W] or TPO4 [YOR273C]. PMID 9920864. MetaNetX MNXR103341.
- H+ [extracellular] + pyridoxine [extracellular] ⇌ H+ [cytoplasm] + pyridoxine [cytoplasm]. pyridoxine symport, encoded by TPN1 [YGL186C]. PMID 12649274.
- H+ [extracellular] + pyruvate [extracellular] ⇌ H+ [cytoplasm] + pyruvate [cytoplasm]. pyruvate transport, encoded by JEN1 [YKL217W]. MetaNetX MNXR103385.
- H+ [extracellular] + sodium [cytoplasm] ⇌ H+ [cytoplasm] + sodium [extracellular]. sodium proton antiporter, encoded by NHX1 [YDR456W] or NHA1 [YLR138W].
- H+ [cytoplasm] + spermidine [extracellular] ⇌ H+ [extracellular] + spermidine [cytoplasm]. spermidine transport, encoded by AGP2 [YBR132C] or DUR3 [YHL016C] or GAP1 [YKR039W] or TPO1 [YLL028W] or TPO4 [YOR273C] or SAM3 [YPL274W]. PMID 17218313, 9920864. MetaNetX MNXR104497.
- H+ [cytoplasm] + spermine [extracellular] ⇌ H+ [extracellular] + spermine [cytoplasm]. spermine transport, encoded by TPO2 [YGR138C] or TPO1 [YLL028W] or TPO4 [YOR273C] or TPO3 [YPR156C]. PMID 9920864. MetaNetX MNXR104501.
- sulphate [extracellular] → sulphate [cytoplasm]. sulfate uniport, encoded by SUL1 [YBR294W] or SUL2 [YLR092W]. MetaNetX MNXR104469.
- taurine [cytoplasm] ⇌ taurine [extracellular]. taurine transport, no gene assigned. PMID 8293962. MetaNetX MNXR104733.
- H2O [extracellular] ⇌ H2O [cytoplasm]. water diffusion, encoded by AQY2 [YLL052C] or AQY1 [YPR192W]. PMID 9765289. MetaNetX MNXR98641.
- 2-isopropylmalate [cytoplasm] ⇌ 2-isopropylmalate [extracellular]. 2-isopropylmalate transport, no gene assigned.
- 2-methylbutanol [cytoplasm] ⇌ 2-methylbutanol [extracellular]. 2-methyl-1-butanol transport, no gene assigned. MetaNetX MNXR94810.
- 2-methylbutanal [cytoplasm] ⇌ 2-methylbutanal [extracellular]. 2-methylbutanal transport, no gene assigned. MetaNetX MNXR94809.
- isobutyraldehyde [cytoplasm] ⇌ isobutyraldehyde [extracellular]. 2-methylpropanal transport, no gene assigned. MetaNetX MNXR94812.
- 2-phenylethanol [extracellular] ⇌ 2-phenylethanol [cytoplasm]. 2-phenylethanol transport, no gene assigned. MetaNetX MNXR94828.
- (S)-3-methyl-2-oxopentanoate [extracellular] ⇌ (S)-3-methyl-2-oxopentanoate [cytoplasm]. 3-methyl-oxopentanoate trasport, no gene assigned. MetaNetX MNXR94926.
- 3-methylbutanal [cytoplasm] ⇌ 3-methylbutanal [extracellular]. 3-methylbutanal transport, no gene assigned. MetaNetX MNXR137944. MetaNetX ID curated (PR #220)
- 4-aminobenzoate [cytoplasm] ⇌ 4-aminobenzoate [extracellular]. 4-aminobenzoate transport, no gene assigned. MetaNetX MNXR94995.
- 7,8-diaminononanoate [extracellular] ⇌ 7,8-diaminononanoate [cytoplasm]. 7,8-diaminononanoate transport, no gene assigned.
- acetaldehyde [extracellular] ⇌ acetaldehyde [cytoplasm]. acetaldehyde transport, no gene assigned. MetaNetX MNXR95212.
- citrate [extracellular] ⇌ citrate [cytoplasm]. citrate transport, no gene assigned. MetaNetX MNXR96756.
- CO2 [cytoplasm] ⇌ CO2 [extracellular]. CO2 transport, no gene assigned. MetaNetX MNXR96810.
- alpha-D-glucosamine 6-phosphate [extracellular] ⇌ alpha-D-glucosamine 6-phosphate [cytoplasm]. D-glucosamine 6-phosphate uniport, no gene assigned.
- 2'-deoxyadenosine [extracellular] → 2'-deoxyadenosine [cytoplasm]. deoxyadenosine transport, no gene assigned. MetaNetX MNXR97081.
- deoxycytidine [extracellular] → deoxycytidine [cytoplasm]. deoxycytidine transport, no gene assigned. MetaNetX MNXR97208.
- 2'-deoxyguanosine [extracellular] → 2'-deoxyguanosine [cytoplasm]. deoxyguanosine transport, no gene assigned. MetaNetX MNXR97324.
- 2'-deoxyinosine [extracellular] → 2'-deoxyinosine [cytoplasm]. deoxyinosine transport, no gene assigned. MetaNetX MNXR97466.
- dTTP [extracellular] ⇌ dTTP [cytoplasm]. dTTP uniport, no gene assigned. MetaNetX MNXR97810.
- ethanol [cytoplasm] ⇌ ethanol [extracellular]. ethanol transport, no gene assigned. MetaNetX MNXR97980.
- myristate [extracellular] ⇌ myristate [cytoplasm]. myristate (n-C14:0) transport, no gene assigned. MetaNetX MNXR128297.
- fumarate [extracellular] ⇌ fumarate [cytoplasm]. formate transport, no gene assigned. MetaNetX MNXR99715.
- glycolaldehyde [extracellular] ⇌ glycolaldehyde [cytoplasm]. glycoaldehyde transport, no gene assigned. MetaNetX MNXR100061.
- guanosine [extracellular] → guanosine [cytoplasm]. guanosine transport, no gene assigned. MetaNetX MNXR100433.
- H+ [extracellular] → H+ [cytoplasm]. H+ diffusion, no gene assigned. MetaNetX MNXR100765.
- hypoxanthine [extracellular] ⇌ hypoxanthine [cytoplasm]. hypoxanthine transport, no gene assigned. MetaNetX MNXR100749.
- indol-3-ylacetaldehyde [cytoplasm] ⇌ indol-3-ylacetaldehyde [extracellular]. indole-3-acetaldehyde transport, no gene assigned. MetaNetX MNXR100791.
- inosine [extracellular] → inosine [cytoplasm]. inosine transport, no gene assigned. MetaNetX MNXR100849.
- isoamylol [cytoplasm] ⇌ isoamylol [extracellular]. isoamyl alcohol transport, no gene assigned. MetaNetX MNXR100775.
- isobutanol [cytoplasm] ⇌ isobutanol [extracellular]. isobutyl alcohol transport, no gene assigned. MetaNetX MNXR100780.
- L-arabinitol [extracellular] ⇌ L-arabinitol [cytoplasm]. L-arabinitol transport, no gene assigned. MetaNetX MNXR95190.
- L-homoserine [extracellular] ⇌ L-homoserine [cytoplasm]. L-homoserine transport, no gene assigned. MetaNetX MNXR100678.
- (S)-malate [extracellular] ⇌ (S)-malate [cytoplasm]. L-malate transport, no gene assigned. MetaNetX MNXR101367.
- (S)-malate [extracellular] + 2-oxoglutarate [cytoplasm] ⇌ (S)-malate [cytoplasm] + 2-oxoglutarate [extracellular]. alpha-ketoglutarate/malate transporter, no gene assigned. MetaNetX MNXR95659.
- 2-oxoglutarate [extracellular] ⇌ 2-oxoglutarate [cytoplasm]. 2-oxoglutarate transport, no gene assigned. MetaNetX MNXR95663.
- L-sorbose [extracellular] ⇌ L-sorbose [cytoplasm]. L-sorbose transport, encoded by HXT15 [YDL245C] or HXT7 [YDR342C] or HXT6 [YDR343C] or HXT3 [YDR345C] or HXT13 [YEL069C] or HXT10 [YFL011W] or HXT4 [YHR092C] or HXT5 [YHR096C] or HXT8 [YJL214W] or HXT9 [YJL219W] or HXT16 [YJR158W] or HXT17 [YNR072W] or HXT11 [YOL156W]. MetaNetX MNXR104533.
- NMN [extracellular] → NMN [cytoplasm]. NMN transport, no gene assigned. MetaNetX MNXR101972.
- oxygen [extracellular] ⇌ oxygen [cytoplasm]. O2 transport, no gene assigned. MetaNetX MNXR102090.
- oxaloacetate [cytoplasm] ⇌ oxaloacetate [extracellular]. oxaloacetate transport, no gene assigned. MetaNetX MNXR102100.
- adenosine 3',5'-bismonophosphate [extracellular] ⇌ adenosine 3',5'-bismonophosphate [cytoplasm]. PAP uniport, no gene assigned. MetaNetX MNXR102382.
- phenylacetaldehyde [cytoplasm] ⇌ phenylacetaldehyde [extracellular]. phenylacetaldehyde transport, no gene assigned. MetaNetX MNXR102312.
- riboflavin [extracellular] → riboflavin [cytoplasm]. riboflavin transport, encoded by MCH5 [YOR306C]. MetaNetX MNXR104033.
- succinate [extracellular] ⇌ succinate [cytoplasm]. succinate transport, no gene assigned. MetaNetX MNXR104619.
- thymidine [extracellular] ⇌ thymidine [cytoplasm]. thymidine transport, no gene assigned. MetaNetX MNXR104821.
- tryptophol [cytoplasm] ⇌ tryptophol [extracellular]. tryptophol transport, no gene assigned. MetaNetX MNXR100834.
- 9H-xanthine [extracellular] ⇌ 9H-xanthine [cytoplasm]. xanthine transport, no gene assigned. MetaNetX MNXR105226.
- xanthosine [extracellular] → xanthosine [cytoplasm]. xanthosine transport, no gene assigned. MetaNetX MNXR105247.
- xylitol [extracellular] ⇌ xylitol [cytoplasm]. xylitol transport, encoded by HXT15 [YDL245C] or FPS1 [YLL043W]. MetaNetX MNXR105264.
- 14-demethyllanosterol [extracellular] ⇌ 14-demethyllanosterol [cytoplasm]. 14-demethyllanosterol transport, no gene assigned. MetaNetX MNXR137169.
- ergosta-5,7,22,24(28)-tetraen-3beta-ol [extracellular] ⇌ ergosta-5,7,22,24(28)-tetraen-3beta-ol [cytoplasm]. ergosta-5,7,22,24(28)-tetraen-3beta-ol transport, no gene assigned. MetaNetX MNXR97951.
- octanoate [extracellular] ⇌ octanoate [cytoplasm]. octanoate (n-C8:0) transport, no gene assigned. MetaNetX MNXR99126.
- decanoate [extracellular] ⇌ decanoate [cytoplasm]. decanoate (n-C10:0) transport, no gene assigned. MetaNetX MNXR135772.
- ATP [cytoplasm] + H2O [cytoplasm] + sodium [cytoplasm] → ADP [cytoplasm] + H+ [cytoplasm] + phosphate [cytoplasm] + sodium [extracellular]. Sodium transport ATPase 5 (EC 3.6.3.7), encoded by ENA5 [YDR038C] or ENA2 [YDR039C] or ENA1 [YDR040C]. added after new annotation (PR #142)
- choline [cytoplasm] ⇌ choline [extracellular]. Protein PNS1 (pH nine-sensitive protein 1), encoded by PNS1 [YOR161C]. added after new annotation (PR #142)
- glycerol 2-phosphate(2-) [extracellular] ⇌ glycerol 2-phosphate(2-) [cytoplasm]. glycerol 2-phosphate(2-) transport, no gene assigned. MetaNetX MNXR100319. added after the Biolog update (PR #149); bigg:GLYC2Ptex;glycerol 2-phosphate(2-)_P Source | MetaNetX ID curated (PR #220)
- H+ [extracellular] + O-phospho-L-threonine [extracellular] ⇌ H+ [cytoplasm] + O-phospho-L-threonine [cytoplasm]. L-Threonine phosphate transport in via proton symport, no gene assigned. MetaNetX MNXR136678. added after the Biolog update (PR #149); seed:rxn11407;O-phospho-L-threonine_P Source
- H+ [extracellular] + guanosine 2'-monophosphate [extracellular] ⇌ H+ [cytoplasm] + guanosine 2'-monophosphate [cytoplasm]. Guanosine transport via proton symport, no gene assigned. added after the Biolog update (PR #149); guanosine 2'-monophosphate_P Source
- H+ [extracellular] + 3'-GMP [extracellular] ⇌ H+ [cytoplasm] + 3'-GMP [cytoplasm]. Guanosine transport via proton symport(for 3'-GMP), no gene assigned. added after the Biolog update (PR #149); 3'-GMP_P Source
- H+ [extracellular] + 2-phosphoglycolate [extracellular] ⇌ H+ [cytoplasm] + 2-phosphoglycolate [cytoplasm]. 2-Phosphoglycolate transport in/out via proton symport, no gene assigned. MetaNetX MNXR94822. added after the Biolog update (PR #149); seed:rxn05473;2-phosphoglycolate_P Source
- cysteamine S-phosphate [extracellular] ⇌ cysteamine S-phosphate [cytoplasm]. cysteamine S-phosphate transport via proton symport, no gene assigned. added after the Biolog update (PR #149); cysteamine S-phosphate_P Source